Reduced_model_CF_ZeLa_P2_Bio147 (LewisLabUCSD/iCHO3K), a genome-scale metabolic model of an organism or community that the file does not name: subsystems with one or two reactions

METHIONINE METABOLISM
1. GAUGE-R00648
   H+ + h2o + o2 + l-methionine <-> ammonium + hydrogen peroxide + 4-methylthio-2-oxobutanoate  (cytosol)
   Genes: LOC100753207 or Znf692 or Il4i1

PENTOSE AND GLUCURONATE INTERCONVERSIONS
1. ribitol 5-phosphate dehydrogenase (RBT5PDH)
   H+ + NADH + d-ribulose 5-phosphate(2-) <-> NAD+ + d-ribitol 5-phosphate  (cytosol)
2. xylitol reductase (XYLR), EC 1.1.1.21, 1.1.1.307
   NADP+ + xylitol c5h12o5 -> H+ + NADPH + aldehydo-d-xylose  (cytosol)
   Genes: Akr1b1 or Akr1b8

GLYCAN AND GLYCOSAMINOGLYCAN METABOLISM
1. Hyaluronidase (HYAL)
   4 h2o + hyaluronan -> 2 n-acetyl-d-glucosamine + 2 d-glucuronate  (lysosome)
   Genes: Hyal4 or Hyal3 or Hyal2 or Hyal1
2. Hyaluronidase, extracellular (HYALe)
   4 h2o + hyaluronan -> 2 n-acetyl-d-glucosamine + 2 d-glucuronate  (extracellular space)
   Genes: Hyal4 or Hyal3 or Hyal2 or Hyal1

THIAMINE METABOLISM
1. thiamine-triphosphatase (THMTP), EC 3.6.1.28
   h2o + thiamin triphosphate c12h16n4o10p3s -> H+ + phosphate + thiamine diphosphate  (cytosol)
   Genes: Thtpa
2. thiamine-diphosphate kinase (TMDPPK), EC 2.7.4.15, 2.7.6.2
   atp c10h12n5o13p3 + thiamine diphosphate -> adp c10h12n5o10p2 + thiamin triphosphate c12h16n4o10p3s  (cytosol)

ASCORBATE AND ALDARATE METABOLISM
1. dehydroascorbate reductase (DASCBR)
   NADPH + dehydroascorbate -> NADP+ + l-ascorbate  (cytosol)
   Genes: Glrx or Glrx2 or Gsto1
2. Glutathione dehydrogenase (dehydroascorbate reductase) (GTHDH), EC 1.8.5.1
   2 reduced glutathione + dehydroascorbate -> oxidized glutathione + l-ascorbate  (cytosol)
   Genes: Gsto1

ANDROGEN AND ESTROGEN SYNTHESIS AND METABOLISM
1. GapFill-R04681
   NAD+ + estriol c <-> H+ + NADH + 16alpha-hydroxyestrone  (cytosol)
   Genes: Hsd17b1 or Hsd17b12 or Hsd17b2 or LOC100762147 or Hsd17b8 or Hsd17b7
2. RE2235 (RE2235C), EC 1.14.13.-, 1.14.14.1
   H+ + o2 + NADPH + estrone cytosol -> h2o + NADP+ + 16alpha-hydroxyestrone  (cytosol)
   Genes: LOC100751269

AMINO ACID DERIVATIVE
1. N-(omega)-Hydroxyarginine,NADPH:oxygen oxidoreductase (nitric-oxide-forming) (NWHARGOR)
   o2 + 2 n-(omega)-hydroxyarginine <-> 2 l-citrulline + 2 nitric oxide  (cytosol)
   Genes: LOC100752211 or LOC103158988 or LOC100773531

CYSTEINE METABOLISM
1. 3-mercaptopyruvate sulfurtransferase (r0595)
   H+ + sulfite + mercaptopyruvate -> pyruvate + hydroxidodioxidosulfidosulfate(1-)  (cytosol)
   Genes: Mpst

SELENOAMINO ACID METABOLISM
1. GapFill-R03599
   ferrocytochrome c [mitochondrion] + selenocysteine [cytosol] <-> l-alanine [cytosol] + ferricytochrome c [mitochondrion] + selenide [cytosol]
2. selenocysteine lyase (SELCYSLY2)
   pyridoxine 5'-phosphate + selenocysteine -> H+ + l-alanine + pyridoxal 5'-phosphate + selenide  (cytosol)
   Genes: Scly

CYTOCHROME METABOLISM
1. Fatty acid omega-hydroxylase (FAH1)
   H+ + o2 + NADPH + dodecanoate (n-c12:0) -> h2o + NADP+ + omega hydroxy dodecanoate (n-c12:0)  (cytosol)
   Genes: (LOC100767149 or LOC100767921 or LOC100768211 or LOC100768783 or LOC100769255 or LOC100755384 or LOC100773614 or LOC100750743) and Por
2. Fatty acid omega-hydroxylase (FAH2)
   H+ + o2 + NADPH + tetradecanoate (n-c14:0) -> h2o + NADP+ + omega hydroxy tetradecanoate (n-c14:0)  (cytosol)
   Genes: LOC100767149 or LOC100767921 or LOC100768211 or LOC100768783 or LOC100750743

PROTEIN DEGRADATION
1. Protein Degradation (r1356)
   349 atp c10h12n5o13p3 + 349 h2o + apotransferin -> 27 l-argininium(1+) + 45 l-aspartate(1-) + 34 l-asparagine + 17 l-glutamine + 42 l-glutamate(1-) + 61 l-alanine + 349 phosphate + 32 l-proline + 10 l-methionine + 19 l-histidine + 349 adp c10h12n5o10p2 + 41 l-serine + 52 glycine + 30 l-threonine + 40 l-cysteine + 15 l-isoleucine + 65 l-leucine + 58 l-lysinium(1+) + 28 l-phenylalanine + 8 l-tryptophan + 26 l-tyrosine + 48 l-valine  (cytosol)
2. Protein Degradation (r1359)
   43 h2o + 43 atp c10h12n5o13p3 + mitoapo-acp -> 3 l-alanine + 3 glycine + l-asparagine + 13 l-aspartate(1-) + 9 l-glutamate(1-) + l-argininium(1+) + 5 l-proline + 43 adp c10h12n5o10p2 + 43 phosphate + 3 l-glutamine + 3 l-serine + l-threonine + l-cysteine + 5 l-methionine + 3 l-phenylalanine + 4 l-tyrosine + 8 l-isoleucine + 10 l-leucine + 7 l-lysinium(1+) + 6 l-valine + l-histidine  (mitochondrion)

FATTY ACID OXIDATION
1. Beta oxidation of long chain fatty acid (odd chain) (FAOXC150130m)
   h2o + CoA + NAD+ + FAD + pentadecanoyl coenzyme a -> acetyl-coa + H+ + NADH + FADH2 + c13:0 fatty acyl-coa  (mitochondrion)
   Genes: Acadvl and Hadha and Hadhb